One subsystem of Path2Models BMID000000141060, a genome-scale metabolic model of Burkholderia pseudomallei (strain 668): 34 reactions and 53 genes.
The model assigns no subsystems; reactions are grouped by the KEGG pathway of their KEGG reaction, so a group may be only a fragment of its pathway. Arrows are two-way because the pipeline did not curate directions.

- acetoacetate + succinyl-CoA(5-) <-> acetoacetyl-CoA(4-) + succinate(2-) in the intracellular. succinyl-CoA:acetoacetate CoA-transferase (EC 2.8.3.5), encoded by BURPS668_1699 or BURPS668_1700.
- CoA + acetoacetyl-CoA(4-) <-> 2 acetyl-CoA(4-) in the intracellular. Acetyl-CoA:acetyl-CoA C-acetyltransferase (EC 2.3.1.16, 2.3.1.9), encoded by BURPS668_0074 or BURPS668_0396 or BURPS668_2160 or BURPS668_2165 or BURPS668_2292.
- acetoacetate + acetyl-CoA(4-) <-> (3S)-3-hydroxy-3-methylglutaryl-CoA(5-) in the intracellular. (S)-3-hydroxy-3-methylglutaryl-CoA acetoacetate-lyase (acetyl-CoA-forming) (EC 4.1.3.4), encoded by BURPS668_0353 or MetaCyc_GJ9C_352_MONOMER.
- H2O + 3-methylglutaconyl-CoA <-> (3S)-3-hydroxy-3-methylglutaryl-CoA(5-) in the intracellular. (S)-3-Hydroxy-3-methylglutaryl-CoA hydro-lyase (trans-3-methylglutaconyl-CoA-forming) (EC 4.2.1.18), encoded by BURPS668_A2054.
- CoA + 2-methylacetoacetyl-CoA(4-) <-> acetyl-CoA(4-) + propionyl-CoA(4-) in the intracellular. acetyl-CoA:propanoyl-CoA 2-C-acetyltransferase (EC 2.3.1.16, 2.3.1.9), encoded by BURPS668_0682.
- CoA + NAD(+) + (S)-methylmalonate semialdehyde <-> NADH(2-) + CO(2) + propionyl-CoA(4-) in the intracellular. (S)-Methylmalonate semialdehyde:NAD+ oxidoreductase (CoA-propanoylating) (EC 1.2.1.27), encoded by BURPS668_3996 or BURPS668_A0920 or BURPS668_A1097.
- 2 H(+) + (S)-3-methyl-2-oxovalerate + Thiamine diphosphate <-> CO(2) + 2-Methyl-1-hydroxybutyl-TPP in the intracellular. R07603 (EC 1.2.4.4), encoded by BURPS668_A3192 or BURPS668_A3193 or BURPS668_1752 or BURPS668_2610 or BURPS668_A3190 or BURPS668_A3191.
- H(+) + [Dihydrolipoyllysine-residue (2-methylpropanoyl)transferase] S-(2-methylbutanoyl)dihydrolipoyllysine + Thiamine diphosphate <-> 2-Methyl-1-hydroxybutyl-TPP + Enzyme N6-(lipoyl)lysine in the intracellular. R07604 (EC 1.2.4.4), encoded by BURPS668_A3192 or BURPS668_A3193 or BURPS668_1752 or BURPS668_2610 or BURPS668_A3190 or BURPS668_A3191.
- H(+) + NADH(2-) + Enzyme N6-(lipoyl)lysine <-> dihydrolipoylprotein + NAD(+) in the intracellular. enzyme N6-(dihydrolipoyl)lysine:NAD+ oxidoreductase (EC 1.8.1.4), encoded by BURPS668_1752 or BURPS668_2610 or BURPS668_A3190 or BURPS668_1750 or BURPS668_1751 or BURPS668_A3191 or BURPS668_A3192 or BURPS668_A3193 or BURPS668_2611 or BURPS668_2612 or BURPS668_A2462.
- dihydrolipoylprotein + 2-methylbutanoyl-CoA <-> CoA + [Dihydrolipoyllysine-residue (2-methylpropanoyl)transferase] S-(2-methylbutanoyl)dihydrolipoyllysine in the intracellular. (S)-2-methylbutanoyl-CoA:enzyme N6-(dihydrolipoyl)lysine S-(2-methylbutanoyl)transferase (EC 2.3.1.168), encoded by BURPS668_A3191 or BURPS668_1752 or BURPS668_2610 or BURPS668_A3190 or BURPS668_A3192 or BURPS668_A3193.
- dihydrolipoylprotein + isobutyryl-CoA <-> CoA + [Dihydrolipoyllysine-residue (2-methylpropanoyl)transferase] S-(2-methylpropanoyl)dihydrolipoyllysine in the intracellular. 2-methylpropanoyl-CoA:enzyme N6-(dihydrolipoyl)lysine S-(2-methylpropanoyl)transferase (EC 2.3.1.168), encoded by BURPS668_A3191.
- H(+) + [Dihydrolipoyllysine-residue (2-methylpropanoyl)transferase] S-(2-methylpropanoyl)dihydrolipoyllysine + Thiamine diphosphate <-> 2-Methyl-1-hydroxypropyl-TPP + Enzyme N6-(lipoyl)lysine in the intracellular. R07600 (EC 1.2.4.4), encoded by BURPS668_A3192 or BURPS668_A3193.
- 2 H(+) + 3-methyl-2-oxobutanoate + Thiamine diphosphate <-> CO(2) + 2-Methyl-1-hydroxypropyl-TPP in the intracellular. R07599 (EC 1.2.4.4), encoded by BURPS668_A3192 or BURPS668_A3193.
- 2 H(+) + 4-methyl-2-oxopentanoate + Thiamine diphosphate <-> CO(2) + 3-Methyl-1-hydroxybutyl-TPP in the intracellular. R07601 (EC 1.2.4.4), encoded by BURPS668_A3192 or BURPS668_A3193.
- H(+) + [Dihydrolipoyllysine-residue (2-methylpropanoyl)transferase] S-(3-methylbutanoyl)dihydrolipoyllysine + Thiamine diphosphate <-> 3-Methyl-1-hydroxybutyl-TPP + Enzyme N6-(lipoyl)lysine in the intracellular. R07602 (EC 1.2.4.4), encoded by BURPS668_A3192 or BURPS668_A3193.
- dihydrolipoylprotein + isovaleryl-CoA <-> CoA + [Dihydrolipoyllysine-residue (2-methylpropanoyl)transferase] S-(3-methylbutanoyl)dihydrolipoyllysine in the intracellular. 3-methylbutanoyl-CoA:enzyme N6-(dihydrolipoyl)lysine S-(3-methylbutanoyl)transferase (EC 2.3.1.168), encoded by BURPS668_A3191.
- 3-hydroxy-2-isobutyrate + NAD(+) <-> H(+) + NADH(2-) + (S)-methylmalonate semialdehyde in the intracellular. 3-Hydroxy-2-methylpropanoate:NAD+ oxidoreductase (EC 1.1.1.31, 1.1.1.35), encoded by BURPS668_0075 or BURPS668_A0921 or BURPS668_A3180 or MetaCyc_GJ9C_4896_MONOMER.
- H2O + NAD(+) + (S)-methylmalonate semialdehyde <-> 2 H(+) + NADH(2-) + methylmalonate(2-) in the intracellular. (S)-Methylmalonate semialdehyde:NAD+ oxidoreductase (EC 1.2.1.3), encoded by BURPS668_1077 or BURPS668_2129 or BURPS668_3936 or BURPS668_A0531 or BURPS668_A2080.
- H(+) + NADH(2-) + 2-methylacetoacetyl-CoA(4-) <-> (2S,3S)-3-hydroxy-2-methylbutanoyl-CoA(4-) + NAD(+) in the intracellular. (2S,3S)-3-hydroxy-2-methylbutanoyl-CoA:NAD+ oxidoreductase (EC 1.1.1.178, 1.1.1.35), encoded by BURPS668_0075.
- H2O + 2-methylbut-2-enoyl-CoA <-> (2S,3S)-3-hydroxy-2-methylbutanoyl-CoA(4-) in the intracellular. (2S,3S)-3-Hydroxy-2-methylbutanoyl-CoA hydro-liase (EC 4.2.1.17), encoded by BURPS668_0075 or BURPS668_0420 or BURPS668_3544.
- H(+) + NADH(2-) + NH4(+) + 4-methyl-2-oxopentanoate <-> L-leucine zwitterion + H2O + NAD(+) in the intracellular. L-leucine:NAD+ oxidoreductase (deaminating) (EC 1.4.1.9), encoded by BURPS668_0830 or BURPS668_A2593.
- 4-methyl-2-oxopentanoate + L-glutamate <-> L-leucine zwitterion + 2-oxoglutarate in the intracellular. L-Leucine:2-oxoglutarate aminotransferase (EC 2.6.1.42, 2.6.1.6, 2.6.1.67), encoded by BURPS668_0830 or BURPS668_A2593 or MetaCyc_GJ9C_6512_MONOMER or MetaCyc_GJ9C_829_MONOMER.
- 3-methyl-2-oxobutanoate + L-glutamate <-> L-valine zwitterion + 2-oxoglutarate in the intracellular. L-Valine:2-oxoglutarate aminotransferase (EC 2.6.1.42, 2.6.1.6), encoded by BURPS668_0830 or BURPS668_A2593 or BURPS668_2233 or MetaCyc_GJ9C_6512_MONOMER or MetaCyc_GJ9C_829_MONOMER.
- 2-oxoglutarate + L-isoleucine zwitterion <-> (S)-3-methyl-2-oxovalerate + L-glutamate in the intracellular. L-Isoleucine:2-oxoglutarate aminotransferase (EC 2.6.1.42, 2.6.1.67), encoded by BURPS668_0830 or BURPS668_A2593 or MetaCyc_GJ9C_6512_MONOMER or MetaCyc_GJ9C_829_MONOMER.
- H2O + L-isoleucine zwitterion + dioxygen <-> NH4(+) + hydrogen peroxide + (S)-3-methyl-2-oxovalerate in the intracellular. L-Isoleucine:oxygen oxidoreductase (deaminating) (EC 1.4.3.2), encoded by BURPS668_0830 or BURPS668_A2593.
- H(+) + NADH(2-) + NH4(+) + 3-methyl-2-oxobutanoate <-> L-valine zwitterion + H2O + NAD(+) in the intracellular. L-Valine:NAD+ oxidoreductase(deaminating) (EC 1.4.1.23, 1.4.1.9), encoded by BURPS668_0830 or BURPS668_2233 or BURPS668_A2593.
- 2-oxoglutarate + (S)-3-aminoisobutyric acid zwitterion <-> L-glutamate + (S)-methylmalonate semialdehyde in the intracellular. L-3-amino-isobutanoate:2-oxoglutarate aminotransferase (EC 2.6.1.22), encoded by MetaCyc_GJ9C_4484_MONOMER.
- L-alanine zwitterion + (S)-methylmalonate semialdehyde <-> (S)-3-aminoisobutyric acid zwitterion + pyruvate in the intracellular. L-Alanine:3-oxopropanoate aminotransferase (EC 2.6.1.18), encoded by BURPS668_3065 or BURPS668_A1096.
- H(+) + ADP + phosphate + 3-methylglutaconyl-CoA <-> ATP + 3-methylbut-2-enoyl-CoA + bicarbonate in the intracellular. 3-Methylcrotonoyl-CoA:carbon-dioxide ligase (ADP-forming) (EC 6.4.1.4), encoded by BURPS668_A2053 or BURPS668_A2055.
- H2O + 3-methylbut-2-enoyl-CoA <-> 3-hydroxyisovaleryl-CoA in the intracellular. 3-Hydroxyisopentyl-CoA hydro-lyase (EC 4.2.1.17), encoded by BURPS668_0075 or BURPS668_0420 or BURPS668_3544.
- H(+) + isovaleryl-CoA + FAD <-> H(+) + FADH2 + 3-methylbut-2-enoyl-CoA in the intracellular. 3-methylbutanoyl-CoA:(acceptor) 2,3-oxidoreductase (EC 1.3.8.4, 1.3.8.7, 1.3.99.10, 1.3.99.3), encoded by BURPS668_A2056 or BURPS668_0521 or BURPS668_0641 or BURPS668_1313 or BURPS668_2648 or BURPS668_2865 or BURPS668_A2926.
- H2O + methacrylyl-CoA <-> (S)-3-hydroxyisobutyryl-CoA in the intracellular. (S)-3-Hydroxyisobutyryl-CoA hydro-lyase (EC 4.2.1.17), encoded by BURPS668_0075 or BURPS668_0420 or BURPS668_3544.
- AH2 + methacrylyl-CoA <-> isobutyryl-CoA + an oxidized electron acceptor in the intracellular. 2-methylpropanoyl-CoA:(acceptor) 2,3-oxidoreductase (EC 1.3.8.1, 1.3.8.7, 1.3.99.-, 1.3.99.12), encoded by BURPS668_0521 or BURPS668_0641 or BURPS668_1313 or BURPS668_2648 or BURPS668_2865 or BURPS668_A2926.
- AH2 + 2-methylbut-2-enoyl-CoA <-> 2-methylbutanoyl-CoA + an oxidized electron acceptor in the intracellular. (S)-2-methylbutanoyl-CoA:acceptor 2,3-oxidoreductase (EC 1.3.8.1, 1.3.8.7, 1.3.99.12, 1.3.99.2, 1.3.99.3), encoded by BURPS668_0521 or BURPS668_0641 or BURPS668_1313 or BURPS668_2648 or BURPS668_2865 or BURPS668_A2926.

Subsystem: Valine, leucine and isoleucine degradation